Phosphotransferase system (PTS) - Shigella dysenteriae Sd197
KEGG pathway sdy02060
Organism: Shigella dysenteriae Sd197 (Prokaryotes > Bacteria > Enterobacteria > Shigella)
The steps and any description are KEGG's general ones. This genome's genes are matched to them by orthology.
Class: Environmental Information Processing > Membrane transport

Interactions and regulation (reference wiring, genes placed by orthology):
* ptsI activates ptsH by phosphorylation.
* ptsH activates the complex of crr + ptsG, nagE, the complex of malX + crr, crr, the complex of treB + crr, the complex of SDY_2625 [murP] + crr, cmtB/cmtA, the complex of manZ + manX, the complex of SDY_4316 [sorM] + SDY_4315 [sorA], the complex of srlB + srlA, the complex of gatB/SDY_3642 [gatB] + SDY_3643 [gatC] + SDY_3641 [gatA] and the complex of sgaT + ptxA + sgaB by phosphorylation.
* The complex of crr + ptsG is linked to D-Glucose 6-phosphate (relation type not given).
* The complex of manZ + manX is linked to D-Mannose 6-phosphate (relation type not given).
* nagE is linked to N-Acetyl-D-glucosamine 6-phosphate (relation type not given).
* The complex of malX + crr is linked to Maltose 6'-phosphate/D-Glucose 6-phosphate (relation type not given).
* The complex of SDY_4316 [sorM] + SDY_4315 [sorA] is linked to Sorbose 1-phosphate (relation type not given).
* crr is linked to Arbutin 6-phosphate/Salicin 6-phosphate/6-Phospho-beta-D-glucosyl-(1,4)-D-glucose (relation type not given).
* The complex of SDY_2625 [murP] + crr is linked to N-Acetylmuramic acid 6-phosphate (relation type not given).
* The complex of treB + crr is linked to alpha,alpha'-Trehalose 6-phosphate (relation type not given).
* The complex of gatB/SDY_3642 [gatB] + SDY_3643 [gatC] + SDY_3641 [gatA] is linked to Galactitol 1-phosphate (relation type not given).
* The complex of srlB + srlA is linked to Sorbitol 6-phosphate (relation type not given).
* cmtB/cmtA is linked to D-Mannitol 1-phosphate (relation type not given).
* The complex of sgaT + ptxA + sgaB is linked to L-Ascorbate 6-phosphate (relation type not given).
* ptsI activates fruB/ptsH by phosphorylation.
* fruB/ptsH activates fruA by phosphorylation.
* D-Glucose is linked to the complex of crr + ptsG (relation type not given).
* D-Mannose is linked to the complex of manZ + manX (relation type not given).
* fruK is linked to beta-D-Fructose 1,6-bisphosphate (relation type not given).
* N-Acetyl-D-glucosamine is linked to nagE (relation type not given).
* Maltose/D-Glucose is linked to the complex of malX + crr (relation type not given).
* Sorbose is linked to the complex of SDY_4316 [sorM] + SDY_4315 [sorA] (relation type not given).
* ptsP activates ptsO by phosphorylation.
* ptsO activates ptsN by phosphorylation.
* Arbutin/Salicin/Cellobiose is linked to crr (relation type not given).
* Nitrogen is linked to ptsN (relation type not given).
* alpha,alpha-Trehalose is linked to the complex of treB + crr (relation type not given).
* N-Acetylmuramate is linked to the complex of SDY_2625 [murP] + crr (relation type not given).
* D-Sorbitol is linked to the complex of srlB + srlA (relation type not given).
* Galactitol is linked to the complex of gatB/SDY_3642 [gatB] + SDY_3643 [gatC] + SDY_3641 [gatA] (relation type not given).
* Mannitol is linked to cmtB/cmtA (relation type not given).
* Ascorbate is linked to the complex of sgaT + ptxA + sgaB (relation type not given).

Genes:
* ptsI (SDY_2613): PEP-protein phosphotransferase system enzyme I [K08483; EC 2.7.3.9]
* ptsH (SDY_2612): PTS system protein HPr [K02784]
* crr (SDY_2614): PTS system, glucose-specific IIA component [K02777; EC 2.7.1.-]
* ptsG (SDY_2049): PTS system, glucose-specific IIBC component [K02779; EC 2.7.1.199]
* nagE (SDY_0613): PTS system, N-acetylglucosamine-specific enzyme IIABC [K02804; EC 2.7.1.193]
* malX (SDY_1842): PTS system, maltose and glucose-specific II ABC [K02791; EC 2.7.1.199, 2.7.1.208]
* treB (SDY_4259): PTS system enzyme II, trehalose specific [K02819; EC 2.7.1.201]
* SDY_2625: putative PTS enzyme II [K11192; EC 2.7.1.192]
* cmtB (SDY_3143): PTS system, mannitol-specific enzyme II component, cryptic [K02798; EC 2.7.1.197]
* cmtA (SDY_3144): PTS system, mannitol-specific enzyme II component, cryptic [K02800; EC 2.7.1.197]
* manX (SDY_1963): PTS enzyme IIAB, mannose-specific [K02794; EC 2.7.1.191]
* manZ (SDY_1965): PTS enzyme IID, mannose-specific [K02796]
* SDY_4315: sorbose-permease PTS system IIC component [K02814]
* SDY_4316: PTS system, mannose-specific IID component [K02815]
* srlB (SDY_2901): PTS system, glucitol/sorbitol-specific enzyme IIA component [K02781; EC 2.7.1.198]
* srlA (SDY_2898): PTS system, glucitol/sorbitol-specific IIC component [K02783]
* SDY_3641: putative phosphotransferase system enzyme subunit [K02773; EC 2.7.1.200]
* gatB (SDY_2265): galactitol-specific enzyme IIB of phosphotransferase system [K02774; EC 2.7.1.200]
* SDY_3642: putative phosphotransferase system enzyme IIB [K02774; EC 2.7.1.200]
* SDY_3643: hypothetical protein [K02775]
* ptxA (SDY_4364): putative PTS system enzyme II [K02821; EC 2.7.1.194]
* sgaB (SDY_4363): conserved hypothetical protein [K02822; EC 2.7.1.194]
* sgaT (SDY_4362): conserved hypothetical protein [K03475]
* fruB (SDY_2317): PTS system, fructose-specific IIA/fpr component [K11183; EC 2.7.1.202]
* fruA (SDY_2315): PTS system, fructose-specific transport protein [K02770; EC 2.7.1.202]
* fruK (SDY_2316): fructose-1-phosphate kinase [K00882; EC 2.7.1.56]
* ptsP (SDY_3046): PTS system, enzyme I, transcriptional regulator (with NPR and NTR proteins) [K08484; EC 2.7.3.9]
* ptsO (SDY_3387): phosphocarrier protein HPr-like NPr [K08485]
* ptsN (SDY_3385): phosphotransferase system enzyme IIA [K02806; EC 2.7.1.-]
